Reactions with no subsystem in an organism or community that the file does not name (part 5 of 106)
Subsystem of modelKMX_Inulinase (edkerk/pcSecYeastSpecies), a genome-scale metabolic model of an organism or community that the file does not name. It holds 17131 reactions and 738 genes.

883. Xylitol:NADP+ oxidoreductase
   H+ + NADPH + D-xylose → NADP(+) + xylitol  (cytoplasm)
   Genes: KLMA_10683

884. 2-Oxopropanal:NADP+ oxidoreductase
   H2O + NADP(+) + methylglyoxal → 2 H+ + pyruvate + NADPH  (cytoplasm)
   Genes: KLMA_60481

885. pyruvate:thiamin diphosphate acetaldehydetransferase (decarboxylating)
   pyruvate + TDP → 2-(alpha-hydroxyethyl)thiamine diphosphate + carbon dioxide + H+  (cytoplasm)
   Genes: KLMA_30148

886. pyruvate:thiamin diphosphate acetaldehydetransferase (decarboxylating)
   pyruvate + TDP → 2-(alpha-hydroxyethyl)thiamine diphosphate + carbon dioxide + H+  (cytoplasm)
   Genes: KLMA_60075

887. Pyruvate:carbon-dioxide ligase (ADP-forming)
   pyruvate + ATP + bicarbonate → H+ + ADP + oxaloacetate + phosphate  (cytoplasm)
   Genes: KLMA_10253

888. (S)-malate:NAD+ oxidoreductase
   H+ + oxaloacetate + NADH → NAD + (S)-malate  (cytoplasm)
   Genes: KLMA_60167

889. (S)-malate:NAD+ oxidoreductase
   NAD + (S)-malate → H+ + oxaloacetate + NADH  (cytoplasm)
   Genes: KLMA_40391

890. (S)-malate:NAD+ oxidoreductase
   H+ + oxaloacetate + NADH → NAD + (S)-malate  (cytoplasm)
   Genes: KLMA_40391

891. (S)-malate:NAD+ oxidoreductase
   NAD + (S)-malate → H+ + oxaloacetate + NADH  (cytoplasm)
   Genes: KLMA_40055

892. (S)-malate:NAD+ oxidoreductase
   H+ + oxaloacetate + NADH → NAD + (S)-malate  (cytoplasm)
   Genes: KLMA_40055

893. oxaloacetate carboxy-lyase (pyruvate-forming)
   H+ + oxaloacetate → carbon dioxide + pyruvate  (cytoplasm)
   Genes: KLMA_60335

894. L-Alanine:glyoxylate aminotransferase
   pyruvate + L-glycine → glyoxylate + L-alanine  (cytoplasm)
   Genes: KLMA_20304

895. L-Alanine:glyoxylate aminotransferase
   glyoxylate + L-alanine → pyruvate + L-glycine  (cytoplasm)
   Genes: KLMA_20304

896. glycine synthase;
   NAD + L-glycine + THF → carbon dioxide + 2 H+ + NADH + ammonium + 5,10-methylenetetrahydrofolate  (cytoplasm)
   Genes: KLMA_50231

897. 5,10-Methylenetetrahydrofolate:dUMP C-methyltransferase
   2 H+ + 5,10-methylenetetrahydrofolate + dUMP → dTMP + dihydrofolic acid  (cytoplasm)
   Genes: KLMA_10414

898. 5,6,7,8-tetrahydrofolate:NAD+ oxidoreductase
   3 H+ + NADH + dihydrofolic acid → NAD + THF  (cytoplasm)
   Genes: KLMA_20779

899. glycine synthase;
   NAD + L-glycine + THF → carbon dioxide + 2 H+ + NADH + ammonium + 5,10-methylenetetrahydrofolate  (cytoplasm)
   Genes: KLMA_50333

900. 5,10-Methylenetetrahydrofolate:glycine hydroxymethyltransferase
   2 H+ + H2O + 5,10-methylenetetrahydrofolate + L-glycine → THF + L-serine  (cytoplasm)
   Genes: KLMA_50050

901. Palmitoyl-CoA:L-serine C-palmitoyltransferase (decarboxylating)
   palmitoyl-CoA + L-serine → carbon dioxide + coenzyme A + 3-ketosphinganine  (cytoplasm)
   Genes: KLMA_10498

902. Sphinganine:NADP+ 3-oxidoreductase
   H+ + NADPH + 3-ketosphinganine → NADP(+) + sphinganine  (cytoplasm)
   Genes: KLMA_50073

903. H+[c]+NADPH[c]+oxygen[c]+trimethylamine[c]<=>H2O[c]+NADP(+)[c]+trimethylamine N-oxide[c]
   H2O + NADP(+) + trimethylamine N-oxide → H+ + NADPH + oxygen + trimethylamine  (cytoplasm)
   Genes: KLMA_10464

904. H+[c]+NADPH[c]+oxygen[c]+trimethylamine[c]<=>H2O[c]+NADP(+)[c]+trimethylamine N-oxide[c]
   H+ + NADPH + oxygen + trimethylamine → H2O + NADP(+) + trimethylamine N-oxide  (cytoplasm)
   Genes: KLMA_10464

905. H+[c]+NADPH[c]+oxygen[c]+trimethylamine[c]<=>H2O[c]+NADP(+)[c]+trimethylamine N-oxide[c]
   H2O + NADP(+) + trimethylamine N-oxide → H+ + NADPH + oxygen + trimethylamine  (cytoplasm)
   Genes: KLMA_20781

906. H+[c]+NADPH[c]+oxygen[c]+trimethylamine[c]<=>H2O[c]+NADP(+)[c]+trimethylamine N-oxide[c]
   H+ + NADPH + oxygen + trimethylamine → H2O + NADP(+) + trimethylamine N-oxide  (cytoplasm)
   Genes: KLMA_20781

907. H+[c]+NADPH[c]+oxygen[c]+trimethylamine[c]<=>H2O[c]+NADP(+)[c]+trimethylamine N-oxide[c]
   H2O + NADP(+) + trimethylamine N-oxide → H+ + NADPH + oxygen + trimethylamine  (cytoplasm)
   Genes: KLMA_30019

908. H+[c]+NADPH[c]+oxygen[c]+trimethylamine[c]<=>H2O[c]+NADP(+)[c]+trimethylamine N-oxide[c]
   H+ + NADPH + oxygen + trimethylamine → H2O + NADP(+) + trimethylamine N-oxide  (cytoplasm)
   Genes: KLMA_30019

909. H+[c]+NADPH[c]+oxygen[c]+trimethylamine[c]<=>H2O[c]+NADP(+)[c]+trimethylamine N-oxide[c]
   H2O + NADP(+) + trimethylamine N-oxide → H+ + NADPH + oxygen + trimethylamine  (cytoplasm)
   Genes: KLMA_40153

910. H+[c]+NADPH[c]+oxygen[c]+trimethylamine[c]<=>H2O[c]+NADP(+)[c]+trimethylamine N-oxide[c]
   H+ + NADPH + oxygen + trimethylamine → H2O + NADP(+) + trimethylamine N-oxide  (cytoplasm)
   Genes: KLMA_40153

911. Butyryl-[acyl-carrier protein]:malonyl-CoA C-acyltransferase(decarboxylating, oxoacyl- and enoyl-reducing and thioester-hydrolysing)
   NADP(+) + butyryl-[acp] → H+ + NADPH + but-2-enoyl-[acp]  (cytoplasm)
   Genes: KLMA_60271

912. (3R)-3-Hydroxybutanoyl-[acyl-carrier-protein] hydro-lyase
   H2O + but-2-enoyl-[acp] → (3R)-3-hydroxybutanoyl-[acp]  (cytoplasm)
   Genes: KLMA_40526

913. (3R)-3-Hydroxybutanoyl-[acyl-carrier-protein] hydro-lyase
   (3R)-3-hydroxybutanoyl-[acp] → H2O + but-2-enoyl-[acp]  (cytoplasm)
   Genes: KLMA_40526

914. Butyryl-[acyl-carrier protein]:malonyl-CoA C-acyltransferase(decarboxylating, oxoacyl- and enoyl-reducing)
   H+ + NADH + but-2-enoyl-[acp] → NAD + butyryl-[acp]  (cytoplasm)
   Genes: KLMA_40526

915. Butyryl-[acyl-carrier protein]:malonyl-CoA C-acyltransferase(decarboxylating, oxoacyl- and enoyl-reducing)
   NAD + butyryl-[acp] → H+ + NADH + but-2-enoyl-[acp]  (cytoplasm)
   Genes: KLMA_40526

916. Butyryl-[acyl-carrier protein]:malonyl-CoA C-acyltransferase(decarboxylating, oxoacyl- and enoyl-reducing)
   H+ + NADH + but-2-enoyl-[acp] → NAD + butyryl-[acp]  (cytoplasm)
   Genes: KLMA_70219

917. Butyryl-[acyl-carrier protein]:malonyl-CoA C-acyltransferase(decarboxylating, oxoacyl- and enoyl-reducing)
   NAD + butyryl-[acp] → H+ + NADH + but-2-enoyl-[acp]  (cytoplasm)
   Genes: KLMA_70219

918. Butyryl-[acyl-carrier protein]:malonyl-CoA C-acyltransferase(decarboxylating, oxoacyl- and enoyl-reducing and thioester-hydrolysing)
   H+ + NADPH + but-2-enoyl-[acp] → NADP(+) + butyryl-[acp]  (cytoplasm)
   Genes: KLMA_60271

919. (3R)-3-Hydroxybutanoyl-[acyl-carrier protein]:NADP+ oxidoreductase
   NADP(+) + (3R)-3-hydroxybutanoyl-[acp] → H+ + NADPH + acetoacetyl-[acp]  (cytoplasm)
   Genes: KLMA_70219

920. (3R)-3-Hydroxybutanoyl-[acyl-carrier protein]:NADP+ oxidoreductase
   H+ + NADPH + acetoacetyl-[acp] → NADP(+) + (3R)-3-hydroxybutanoyl-[acp]  (cytoplasm)
   Genes: KLMA_70219

921. (3R)-3-Hydroxydecanoyl-[acyl-carrier-protein]:NADP+ oxidoreductase
   NADP(+) + (3R)-3-hydroxydecanoyl-[acp] → H+ + NADPH + 3-oxodecanoyl-[acp]  (cytoplasm)
   Genes: KLMA_40526

922. (3R)-3-Hydroxydecanoyl-[acyl-carrier-protein]:NADP+ oxidoreductase
   H+ + NADPH + 3-oxodecanoyl-[acp] → NADP(+) + (3R)-3-hydroxydecanoyl-[acp]  (cytoplasm)
   Genes: KLMA_40526

923. (3R)-3-Hydroxydecanoyl-[acyl-carrier-protein]:NADP+ oxidoreductase
   NADP(+) + (3R)-3-hydroxydecanoyl-[acp] → H+ + NADPH + 3-oxodecanoyl-[acp]  (cytoplasm)
   Genes: KLMA_70219

924. (3R)-3-Hydroxydecanoyl-[acyl-carrier-protein]:NADP+ oxidoreductase
   H+ + NADPH + 3-oxodecanoyl-[acp] → NADP(+) + (3R)-3-hydroxydecanoyl-[acp]  (cytoplasm)
   Genes: KLMA_70219

925. (3R)-3-Hydroxyoctanoyl-[acyl-carrier-protein]:NADP+ oxidoreductase
   NADP(+) + (3R)-3-hydroxyoctanoyl-[acp] → H+ + NADPH + 3-oxooctanoyl-[acp]  (cytoplasm)
   Genes: KLMA_40526

926. (3R)-3-Hydroxyoctanoyl-[acyl-carrier-protein]:NADP+ oxidoreductase
   H+ + NADPH + 3-oxooctanoyl-[acp] → NADP(+) + (3R)-3-hydroxyoctanoyl-[acp]  (cytoplasm)
   Genes: KLMA_40526

927. (3R)-3-Hydroxyoctanoyl-[acyl-carrier-protein]:NADP+ oxidoreductase
   NADP(+) + (3R)-3-hydroxyoctanoyl-[acp] → H+ + NADPH + 3-oxooctanoyl-[acp]  (cytoplasm)
   Genes: KLMA_70219

928. (3R)-3-Hydroxyoctanoyl-[acyl-carrier-protein]:NADP+ oxidoreductase
   H+ + NADPH + 3-oxooctanoyl-[acp] → NADP(+) + (3R)-3-hydroxyoctanoyl-[acp]  (cytoplasm)
   Genes: KLMA_70219

929. (3R)-3-Hydroxypalmitoyl-[acyl-carrier-protein]:NADP+ oxidoreductase
   NADP(+) + (3R)-3-hydroxypalmitoyl-[acp] → H+ + NADPH + 3-oxohexadecanoyl-[acp]  (cytoplasm)
   Genes: KLMA_40526

930. (3R)-3-Hydroxypalmitoyl-[acyl-carrier-protein]:NADP+ oxidoreductase
   H+ + NADPH + 3-oxohexadecanoyl-[acp] → NADP(+) + (3R)-3-hydroxypalmitoyl-[acp]  (cytoplasm)
   Genes: KLMA_40526

931. (3R)-3-Hydroxypalmitoyl-[acyl-carrier-protein]:NADP+ oxidoreductase
   NADP(+) + (3R)-3-hydroxypalmitoyl-[acp] → H+ + NADPH + 3-oxohexadecanoyl-[acp]  (cytoplasm)
   Genes: KLMA_70219

932. (3R)-3-Hydroxypalmitoyl-[acyl-carrier-protein]:NADP+ oxidoreductase
   H+ + NADPH + 3-oxohexadecanoyl-[acp] → NADP(+) + (3R)-3-hydroxypalmitoyl-[acp]  (cytoplasm)
   Genes: KLMA_70219

933. (3R)-3-Hydroxytetradecanoyl-[acyl-carrier-protein]:NADP+ oxidoreductase
   NADP(+) + (3R)-3-hydroxytetradecanoyl-[acp] → H+ + NADPH + 3-oxotetradecanoyl-[acp]  (cytoplasm)
   Genes: KLMA_40526

934. (3R)-3-Hydroxytetradecanoyl-[acyl-carrier-protein]:NADP+ oxidoreductase
   H+ + NADPH + 3-oxotetradecanoyl-[acp] → NADP(+) + (3R)-3-hydroxytetradecanoyl-[acp]  (cytoplasm)
   Genes: KLMA_40526

935. (3R)-3-Hydroxytetradecanoyl-[acyl-carrier-protein]:NADP+ oxidoreductase
   NADP(+) + (3R)-3-hydroxytetradecanoyl-[acp] → H+ + NADPH + 3-oxotetradecanoyl-[acp]  (cytoplasm)
   Genes: KLMA_70219

936. (3R)-3-Hydroxytetradecanoyl-[acyl-carrier-protein]:NADP+ oxidoreductase
   H+ + NADPH + 3-oxotetradecanoyl-[acp] → NADP(+) + (3R)-3-hydroxytetradecanoyl-[acp]  (cytoplasm)
   Genes: KLMA_70219

937. Dodecanoyl-[acyl-carrier protein]: malonyl-CoA C-acyltransferase(decarboxylating, oxoacyl- and enoyl-reducing and thioester-hydrolysing)
   NADP(+) + dodecanoyl-[acp] → H+ + NADPH + trans-dodec-2-enoyl-[acp]  (cytoplasm)
   Genes: KLMA_60271

938. Dodecanoyl-[acyl-carrier protein]:malonyl-CoA C-acyltransferase(decarboxylating, oxoacyl- and enoyl-reducing)
   H+ + NADH + trans-dodec-2-enoyl-[acp] → NAD + dodecanoyl-[acp]  (cytoplasm)
   Genes: KLMA_40526

939. Dodecanoyl-[acyl-carrier-protein] hydrolase
   H2O + dodecanoyl-[acp] → H+ + ACP1 + laurate  (cytoplasm)
   Genes: KLMA_40526

940. fatty acid pseudoreaction
   0.27 palmitate + 0.24 oleate + 0.06 laurate + 0.02 decanoate + 0.1 myristate + 0.17 palmitoleate + 0.05 stearate + 0.09 linoleate → fatty acid  (cytoplasm)

941. Phosphatidylcholine 2-acylhydrolase
   fatty acid + 1-acylglycerophosphocholine → H2O + phosphatidylcholine  (cytoplasm)
   Genes: KLMA_10402

942. Phosphatidylcholine 2-acylhydrolase
   H2O + phosphatidylcholine → fatty acid + 1-acylglycerophosphocholine  (cytoplasm)
   Genes: KLMA_10402

943. acyl-CoA synthesis
   ATP + coenzyme A + fatty acid → H+ + AMP + diphosphate + acyl-CoA  (cytoplasm)
   Genes: KLMA_30088

944. Acyl-CoA:cholesterol O-acyltransferase
   acyl-CoA + cholesterol → coenzyme A + cholesterol ester  (cytoplasm)
   Genes: KLMA_30485

945. cholesterol ester acylhydrolase
   H2O + cholesterol ester → cholesterol + fatty acid  (cytoplasm)
   Genes: KLMA_30221

946. acyl-CoA synthesis
   ATP + coenzyme A + fatty acid → H+ + AMP + diphosphate + acyl-CoA  (cytoplasm)
   Genes: KLMA_70312

947. Acyl-CoA:cholesterol O-acyltransferase
   acyl-CoA + ergosterol → coenzyme A + ergosterol ester  (cytoplasm)
   Genes: KLMA_30485

948. lipid pseudoreaction
   0.05459 1-phosphatidyl-1D-myo-inositol + 0.0071 fatty acid + 0.028 ergosterol ester + 1.9461 ergosterol + 0.02693 triglyceride + 0.09931 phosphatidate + 0.09931 phosphatidylcholine + 0.02403 phosphatidylethanolamine + 0.01345 phosphatidyl-L-serine → lipid  (cytoplasm)

949. acyl-CoA:sn-glycerol-3-phosphate 1-O-acyltransferase
   acyl-CoA + glycerol 3-phosphate → coenzyme A + 1-acyl-sn-glycerol 3-phosphate  (cytoplasm)
   Genes: KLMA_30247

950. acyl-CoA:1-acyl-sn-glycerol-3-phosphate 2-O-acyltransferase
   acyl-CoA + 1-acyl-sn-glycerol 3-phosphate → coenzyme A + phosphatidate  (cytoplasm)
   Genes: KLMA_40179

951. 1,2-Diacyl-sn-glycerol 3-phosphate phosphohydrolase
   H2O + phosphatidate → phosphate + 1,2-diacyl-sn-glycerol  (cytoplasm)
   Genes: KLMA_30412

952. 1-Phosphatidyl-1D-myo-inositol-4,5-bisphosphate inositoltrisphosphohydrolase
   H+ + 1,2-diacyl-sn-glycerol + 1D-myo-inositol 1,4,5-trisphosphate → H2O + 1-phosphatidyl-D-myo-inositol 4,5-bisphosphate  (cytoplasm)
   Genes: KLMA_80017

953. 1-Phosphatidyl-1D-myo-inositol-4,5-bisphosphate inositoltrisphosphohydrolase
   H2O + 1-phosphatidyl-D-myo-inositol 4,5-bisphosphate → H+ + 1,2-diacyl-sn-glycerol + 1D-myo-inositol 1,4,5-trisphosphate  (cytoplasm)
   Genes: KLMA_80017

954. 1-Phosphatidyl-1D-myo-inositol-4,5-bisphosphate inositoltrisphosphohydrolase
   H+ + 1,2-diacyl-sn-glycerol + 1D-myo-inositol 1,4,5-trisphosphate → H2O + 1-phosphatidyl-D-myo-inositol 4,5-bisphosphate  (cytoplasm)
   Genes: KLMA_80018

955. 1-Phosphatidyl-1D-myo-inositol-4,5-bisphosphate inositoltrisphosphohydrolase
   H2O + 1-phosphatidyl-D-myo-inositol 4,5-bisphosphate → H+ + 1,2-diacyl-sn-glycerol + 1D-myo-inositol 1,4,5-trisphosphate  (cytoplasm)
   Genes: KLMA_80018

956. ATP:1D-myo-inositol-1,4,5-trisphosphate 6-phosphotransferase
   ATP + 1D-myo-inositol 1,4,5-trisphosphate → H+ + ADP + 1D-myo-inositol 1,4,5,6-tetrakisphosphate  (cytoplasm)
   Genes: KLMA_50536

957. ATP:1D-myo-inositol-1,4,5-trisphosphate 6-phosphotransferase
   H+ + ADP + 1D-myo-inositol 1,4,5,6-tetrakisphosphate → ATP + 1D-myo-inositol 1,4,5-trisphosphate  (cytoplasm)
   Genes: KLMA_50536

958. 1D-myo-inositol 1,4,5-trisphosphate[c]+2 ATP[c] => 2 ADP[c]+myo-inositol 1,3,4,5,6-pentakisphosphate[c]
   2 ATP + 1D-myo-inositol 1,4,5-trisphosphate → 2 H+ + 2 ADP + myo-inositol 1,3,4,5,6-pentakisphosphate  (cytoplasm)
   Genes: KLMA_50536

959. ATP:1D-myo-inositol-1,4,5-trisphosphate 6-phosphotransferase
   H+ + ADP + myo-inositol 1,3,4,5,6-pentakisphosphate → ATP + 1D-myo-inositol 1,4,5,6-tetrakisphosphate  (cytoplasm)
   Genes: KLMA_50536

960. ATP:1D-myo-inositol-1,4,5-trisphosphate 6-phosphotransferase
   ATP + 1D-myo-inositol 1,4,5,6-tetrakisphosphate → H+ + ADP + myo-inositol 1,3,4,5,6-pentakisphosphate  (cytoplasm)
   Genes: KLMA_50536

961. Phospholipid:1,2-diacyl-sn-glycerol O-acyltransferase
   1,2-diacyl-sn-glycerol + phospholipid → lysophospholipid + triglyceride  (cytoplasm)
   Genes: KLMA_60455

962. Triacylglycerol acylhydrolase
   H2O + triglyceride → 1,2-diacyl-sn-glycerol + fatty acid  (cytoplasm)
   Genes: KLMA_30505

963. acyl-CoA:1,2-diacyl-sn-glycerol O-acyltransferase
   1,2-diacyl-sn-glycerol + acyl-CoA → coenzyme A + triglyceride  (cytoplasm)
   Genes: KLMA_20208

964. Triacylglycerol acylhydrolase
   H2O + triglyceride → 1,2-diacyl-sn-glycerol + fatty acid  (cytoplasm)
   Genes: KLMA_60413

965. 1,2-diacyl-sn-glycerol acylhydrolase
   H2O + 1,2-diacyl-sn-glycerol → fatty acid + 1-acylglycerol  (cytoplasm)
   Genes: KLMA_30505

966. 1-acylglycerol acylhydrolase
   H2O + 1-acylglycerol → fatty acid + glycerol  (cytoplasm)
   Genes: KLMA_50217

967. Glycerol:NAD+ oxidoreductase
   NAD + glycerol → H+ + NADH + D-glyceraldehyde  (cytoplasm)
   Genes: KLMA_30577

968. D-Fructose 1-phosphate D-glyceraldehyde-3-phosphate-lyase
   2 H+ + dihydroxyacetone phosphate + D-glyceraldehyde → D-fructose 1-phosphate  (cytoplasm)
   Genes: KLMA_40388

969. D-Fructose 1-phosphate D-glyceraldehyde-3-phosphate-lyase
   D-fructose 1-phosphate → 2 H+ + dihydroxyacetone phosphate + D-glyceraldehyde  (cytoplasm)
   Genes: KLMA_40388

970. Glycerol:NAD+ oxidoreductase
   H+ + NADH + D-glyceraldehyde → NAD + glycerol  (cytoplasm)
   Genes: KLMA_30577

971. Glycerol:NAD+ oxidoreductase
   NAD + glycerol → H+ + NADH + D-glyceraldehyde  (cytoplasm)
   Genes: KLMA_10683

972. Glycerol:NAD+ oxidoreductase
   H+ + NADH + D-glyceraldehyde → NAD + glycerol  (cytoplasm)
   Genes: KLMA_10683

973. Glycerol:NAD+ oxidoreductase
   NAD + glycerol → H+ + NADH + D-glyceraldehyde  (cytoplasm)
   Genes: KLMA_20619

974. Glycerol:NAD+ oxidoreductase
   H+ + NADH + D-glyceraldehyde → NAD + glycerol  (cytoplasm)
   Genes: KLMA_20619

975. Glycerol:NAD+ oxidoreductase
   NAD + glycerol → H+ + NADH + D-glyceraldehyde  (cytoplasm)
   Genes: KLMA_30016

976. Glycerol:NAD+ oxidoreductase
   H+ + NADH + D-glyceraldehyde → NAD + glycerol  (cytoplasm)
   Genes: KLMA_30016

977. ATP:glycerol 3-phosphotransferase
   ATP + glycerol → H+ + ADP + glycerol 3-phosphate  (cytoplasm)
   Genes: KLMA_80412

978. sn-glycerol-3-phosphate phosphohydrolase
   H2O + glycerol 3-phosphate → phosphate + glycerol  (cytoplasm)
   Genes: KLMA_70183

979. glycerol:NAD+ 2-oxidoreductase
   NAD + glycerol → H+ + NADH + glycerone  (cytoplasm)
   Genes: KLMA_20619

980. ATP:glycerone phosphotransferase
   ATP + glycerone → H+ + ADP + dihydroxyacetone phosphate  (cytoplasm)
   Genes: KLMA_50161

981. L-Fuculose-1-phosphate lactaldehyde-lyase
   dihydroxyacetone phosphate + (S)-lactaldehyde → L-fuculose 1-phosphate  (cytoplasm)
   Genes: KLMA_30086

982. L-Fuculose-1-phosphate lactaldehyde-lyase
   L-fuculose 1-phosphate → dihydroxyacetone phosphate + (S)-lactaldehyde  (cytoplasm)
   Genes: KLMA_30086

983. D-fructose-1,6-bisphosphate D-glyceraldehyde-3-phosphate-lyase (glycerone-phosphate-forming)
   4 H+ + D-glyceraldehyde 3-phosphate + dihydroxyacetone phosphate → D-fructose 1,6-bisphosphate  (cytoplasm)
   Genes: KLMA_40388

984. D-Fructose-1,6-bisphosphate 1-phosphohydrolase
   H2O + D-fructose 1,6-bisphosphate → 4 H+ + phosphate + D-fructose 6-phosphate  (cytoplasm)
   Genes: KLMA_60452

985. L-glutamine:D-fructose-6-phosphate isomerase (deaminating);
   H+ + D-fructose 6-phosphate + L-glutamine → alpha-D-glucosamine 6-phosphate + L-glutamate  (cytoplasm)
   Genes: KLMA_20155

986. ATP:L-glutamate 5-phosphotransferase
   ATP + L-glutamate → ADP + L-gamma-glutamyl phosphate  (cytoplasm)
   Genes: KLMA_30435

987. L-glutamate-5-semialdehyde:NADP+ 5-oxidoreductase (phosphorylating)
   H+ + NADPH + L-gamma-glutamyl phosphate → NADP(+) + phosphate + L-glutamic 5-semialdehyde  (cytoplasm)
   Genes: KLMA_50117

988. L-glutamic 5-semialdehyde[c]<=>(S)-1-pyrroline-5-carboxylate[c]+H2O[c]
   L-glutamic 5-semialdehyde ⇌ H+ + H2O + (S)-1-pyrroline-5-carboxylate  (cytoplasm)

989. L-Proline:NADP+ 5-oxidoreductase
   2 H+ + NADPH + (S)-1-pyrroline-5-carboxylate → NADP(+) + L-proline  (cytoplasm)
   Genes: KLMA_60434

990. L-proline:(acceptor) oxidoreductase
   L-proline + quinone → 3 H+ + (S)-1-pyrroline-5-carboxylate + hydroquinone  (cytoplasm)
   Genes: KLMA_50513

991. L-Proline:NADP+ 5-oxidoreductase
   NADP(+) + L-proline → 2 H+ + NADPH + (S)-1-pyrroline-5-carboxylate  (cytoplasm)
   Genes: KLMA_60434

992. L-proline:tRNA(Pro) ligase (AMP-forming)
   ATP + L-proline + tRNA(Pro), cytoplasmic → H+ + AMP + diphosphate + Pro-tRNA(Pro)  (cytoplasm)
   Genes: KLMA_80336

993. r_KLMA_10005_peptide_translation
   1111 ATP + 2222 H2O + 1111 GTP + 50 Val-tRNA(Val) + 41 Ile-tRNA(Ile) + 60 Leu-tRNA(Leu) + 11 Trp-tRNA(Trp) + 20 Met-tRNA(Met) + 10 Cys-tRNA(Cys) + 10 His-tRNA(His) + 19 Tyr-tRNA(Tyr) + 47 Ala-tRNA(Ala) + 18 Asn-tRNA(Asn) + 9 Gln-tRNA(Gln) + 33 Gly-tRNA(Gly) + 21 Lys-tRNA(Lys) + 32 Phe-tRNA(Phe) + 17 Pro-tRNA(Pro) + 72 Ser-tRNA(Ser) + 32 Thr-tRNA(Thr) + 14 Asp-tRNA(Asp) + 19 s_0428 + 20 s_0748 → 2222 H+ + 1111 ADP + 2222 phosphate + 1111 GDP + 50 tRNA(Val), cytoplasmic + 41 tRNA(Ile), cytoplasmic + 60 tRNA(Leu), cytoplasmic + 11 tRNA(Trp), cytoplasmic + 20 tRNA(Met), cytoplasmic + 10 tRNA(Cys), cytoplasmic + 10 tRNA(His), cytoplasmic + 19 tRNA(Tyr), cytoplasmic + 47 tRNA(Ala), cytoplasmic + 18 tRNA(Asn), cytoplasmic + 9 tRNA(Gln), cytoplasmic + 33 tRNA(Gly), cytoplasmic + 21 tRNA(Lys), cytoplasmic + 32 tRNA(Phe), cytoplasmic + 17 tRNA(Pro), cytoplasmic + 72 tRNA(Ser), cytoplasmic + 32 tRNA(Thr), cytoplasmic + 14 tRNA(Asp), cytoplasmic + KLMA 10005 peptide + 19 s_1583 + 20 s_1591  (cytoplasm)

994. KLMA_10005 signal peptide recognition
   KLMA 10005 peptide → KLMA 10005 translocate 1  (cytoplasm)

995. KLMA_10005 signal peptide recognition
   KLMA 10005 translocate 1 → KLMA 10005 translocate 2  (cytoplasm)

996. Biding of KLMA_10005-SRPC-SRC to the translocator SEC61C SRCPC and SRC dissociation
   2 H2O + 2 GTP + KLMA 10005 translocate 2 → H+ + 2 phosphate + 2 GDP + KLMA 10005 translocate 3  (cytoplasm)

997. Biding of KLMA_10005-SRPC-SRC to the translocator SEC61C alternative SRCPC and SRC dissociation
   2 H2O + 2 GTP + KLMA 10005 translocate 2 → H+ + 2 phosphate + 2 GDP + KLMA 10005 translocate 3  (cytoplasm)

998. L-Alanine:tRNA(Ala) ligase (AMP-forming)
   ATP + L-alanine + tRNA(Ala), cytoplasmic → H+ + AMP + diphosphate + Ala-tRNA(Ala)  (cytoplasm)
   Genes: KLMA_50104

999. r_KLMA_10006_peptide_translation
   459 ATP + 918 H2O + 459 GTP + 15 Val-tRNA(Val) + 17 Ile-tRNA(Ile) + 26 Leu-tRNA(Leu) + 2 Trp-tRNA(Trp) + 6 Met-tRNA(Met) + 4 Cys-tRNA(Cys) + 6 His-tRNA(His) + 4 Tyr-tRNA(Tyr) + 9 Ala-tRNA(Ala) + 8 Asn-tRNA(Asn) + 5 Gln-tRNA(Gln) + 18 Gly-tRNA(Gly) + 16 Lys-tRNA(Lys) + 11 Phe-tRNA(Phe) + 11 Pro-tRNA(Pro) + 12 Ser-tRNA(Ser) + 22 Thr-tRNA(Thr) + 16 Asp-tRNA(Asp) + 7 s_0428 + 14 s_0748 → 918 H+ + 459 ADP + 918 phosphate + 459 GDP + 15 tRNA(Val), cytoplasmic + 17 tRNA(Ile), cytoplasmic + 26 tRNA(Leu), cytoplasmic + 2 tRNA(Trp), cytoplasmic + 6 tRNA(Met), cytoplasmic + 4 tRNA(Cys), cytoplasmic + 6 tRNA(His), cytoplasmic + 4 tRNA(Tyr), cytoplasmic + 9 tRNA(Ala), cytoplasmic + 8 tRNA(Asn), cytoplasmic + 5 tRNA(Gln), cytoplasmic + 18 tRNA(Gly), cytoplasmic + 16 tRNA(Lys), cytoplasmic + 11 tRNA(Phe), cytoplasmic + 11 tRNA(Pro), cytoplasmic + 12 tRNA(Ser), cytoplasmic + 22 tRNA(Thr), cytoplasmic + 16 tRNA(Asp), cytoplasmic + KLMA 10006 peptide + 7 s_1583 + 14 s_1591  (cytoplasm)

1000. KLMA_10006 folding into c
   KLMA 10006 peptide → KLMA 10006 folding  (cytoplasm)

1001. r_0980_1_fwd_complex_formation
   KLMA 10006 folding → r 0980 1 fwd complex  (cytoplasm)

1002. r_0980_1_rvs_complex_formation
   KLMA 10006 folding → r 0980 1 rvs complex  (cytoplasm)

1003. KLMA_10006 Misfolding
   KLMA 10006 folding → KLMA 10006 misfolding  (cytoplasm)

1004. KLMA_10006 Misfolding
   KLMA 10006 misfolding → KLMA 10006 subunit  (cytoplasm)

1005. r_KLMA_10006_subunit_degradation
   296 ATP + 296 H2O + KLMA 10006 subunit → 296 H+ + 296 ADP + 296 phosphate + 18 L-glycine + 12 L-serine + 14 L-glutamate + 5 L-glutamine + 16 L-aspartate + 9 L-alanine + 8 L-asparagine + 7 L-arginine + 22 L-threonine + 4 L-cysteine + 2 L-tryptophan + 6 L-methionine + 26 L-leucine + 15 L-valine + 17 L-isoleucine + 16 L-lysine + 11 L-proline + 6 L-histidine + 11 L-phenylalanine + 4 L-tyrosine  (cytoplasm)

1006. L-cysteine:[ThiI] sulfurtransferase
   L-alanine + [enzyme]-S-sulfanylcysteine → L-cysteine + [enzyme]-cysteine  (cytoplasm)
   Genes: KLMA_60222

1007. O-Succinyl-L-homoserine succinate-lyase (adding cysteine)
   L-cysteine + O-succinyl-L-homoserine → H+ + succinate + L-cystathionine  (cytoplasm)
   Genes: KLMA_40510

1008. L-cystathionine cysteine-lyase (deaminating; 2-oxobutanoate-forming)
   H2O + L-cystathionine → ammonium + 2-oxobutanoate + L-cysteine  (cytoplasm)
   Genes: KLMA_80406

1009. L-glutamate:L-cysteine gamma-ligase (ADP-forming)
   ATP + L-glutamate + L-cysteine → H+ + ADP + phosphate + L-gamma-glutamyl-L-cysteine  (cytoplasm)
   Genes: KLMA_30154

1010. gamma-L-glutamyl-L-cysteine:glycine ligase (ADP-forming)
   ATP + L-glycine + L-gamma-glutamyl-L-cysteine → H+ + ADP + phosphate + glutathione  (cytoplasm)
   Genes: KLMA_20370

1011. Glutathione: 15-HPETE oxidoreductase
   2 glutathione + 15(S)-HPETE → H2O + (15S)-15-hydroxy-5,8,11-cis-13-trans-eicosatetraenoate + glutathione disulfide  (cytoplasm)
   Genes: KLMA_10673

1012. glutathione:hydrogen-peroxide oxidoreductase
   2 H2O + glutathione disulfide → hydrogen peroxide + 2 glutathione  (cytoplasm)
   Genes: KLMA_10673

1013. Glutathione: 15-HPETE oxidoreductase
   2 glutathione + 15(S)-HPETE → H2O + (15S)-15-hydroxy-5,8,11-cis-13-trans-eicosatetraenoate + glutathione disulfide  (cytoplasm)
   Genes: KLMA_20407

1014. glutathione:hydrogen-peroxide oxidoreductase
   2 H2O + glutathione disulfide → hydrogen peroxide + 2 glutathione  (cytoplasm)
   Genes: KLMA_20407

1015. Glutathione: 5-HPETE oxidoreductase
   2 glutathione + 5(S)-HPETE → H2O + glutathione disulfide + 5(S)-HETE  (cytoplasm)
   Genes: KLMA_10673

1016. Glutathione: 5-HPETE oxidoreductase
   2 glutathione + 5(S)-HPETE → H2O + glutathione disulfide + 5(S)-HETE  (cytoplasm)
   Genes: KLMA_20407

1017. glutathione:hydrogen-peroxide oxidoreductase
   hydrogen peroxide + 2 glutathione → 2 H2O + glutathione disulfide  (cytoplasm)
   Genes: KLMA_10673

1018. glutathione:hydrogen-peroxide oxidoreductase
   hydrogen peroxide + 2 glutathione → 2 H2O + glutathione disulfide  (cytoplasm)
   Genes: KLMA_20407

1019. glutathione gamma-glutamylaminopeptidase
   H2O + glutathione → L-glutamate + L-cysteinylglycine  (cytoplasm)
   Genes: KLMA_10231

1020. L-cysteinylglycine dipeptidase
   H2O + L-cysteinylglycine → L-glycine + L-cysteine  (cytoplasm)
   Genes: KLMA_30403

1021. L-cysteine:[ThiI] sulfurtransferase
   L-cysteine + [enzyme]-cysteine → L-alanine + [enzyme]-S-sulfanylcysteine  (cytoplasm)
   Genes: KLMA_60222

1022. L-cysteine:[ThiI] sulfurtransferase
   L-alanine + [enzyme]-S-sulfanylcysteine → L-cysteine + [enzyme]-cysteine  (cytoplasm)
   Genes: KLMA_20484

1023. L-cysteine:[ThiI] sulfurtransferase
   L-cysteine + [enzyme]-cysteine → L-alanine + [enzyme]-S-sulfanylcysteine  (cytoplasm)
   Genes: KLMA_20484

1024. protein pseudoreaction
   0.46797 L-glycine + 0.7817 L-serine + 0.6066 L-glutamate + 0.37367 L-glutamine + 0.52347 L-aspartate + 0.51056 L-alanine + 0.48914 L-asparagine + 0.38652 L-arginine + 0.50265 L-threonine + 0.10753 L-cysteine + 0.09573 L-tryptophan + 0.18868 L-methionine + 0.84561 L-leucine + 0.53476 L-valine + 0.54866 L-isoleucine + 0.63641 L-lysine + 0.38997 L-proline + 0.19398 L-histidine + 0.38108 L-phenylalanine + 0.29886 L-tyrosine → protein  (cytoplasm)

1025. translate_dummyER
   46.797 L-glycine + 78.17 L-serine + 60.66 L-glutamate + 37.367 L-glutamine + 52.347 L-aspartate + 51.056 L-alanine + 48.914 L-asparagine + 38.652 L-arginine + 50.265 L-threonine + 10.753 L-cysteine + 9.573 L-tryptophan + 18.868 L-methionine + 84.561 L-leucine + 53.476 L-valine + 54.866 L-isoleucine + 63.641 L-lysine + 38.997 L-proline + 19.398 L-histidine + 38.108 L-phenylalanine + 29.886 L-tyrosine → dummyER_peptide  (cytoplasm)

1026. dummyER signal peptide recognition
   dummyER_peptide → dummyER translocate 1  (cytoplasm)

1027. dummyER signal peptide recognition
   dummyER translocate 1 → dummyER translocate 2  (cytoplasm)

1028. Biding of dummyER-SRPC-SRC to the translocator SEC61C SRCPC and SRC dissociation
   2 H2O + 2 GTP + dummyER translocate 2 → H+ + 2 phosphate + 2 GDP + dummyER translocate 3  (cytoplasm)

1029. Biding of dummyER-SRPC-SRC to the translocator SEC61C alternative SRCPC and SRC dissociation
   2 H2O + 2 GTP + dummyER translocate 2 → H+ + 2 phosphate + 2 GDP + dummyER translocate 3  (cytoplasm)

1030. translate_dummy
   46.797 L-glycine + 78.17 L-serine + 60.66 L-glutamate + 37.367 L-glutamine + 52.347 L-aspartate + 51.056 L-alanine + 48.914 L-asparagine + 38.652 L-arginine + 50.265 L-threonine + 10.753 L-cysteine + 9.573 L-tryptophan + 18.868 L-methionine + 84.561 L-leucine + 53.476 L-valine + 54.866 L-isoleucine + 63.641 L-lysine + 38.997 L-proline + 19.398 L-histidine + 38.108 L-phenylalanine + 29.886 L-tyrosine → dummy  (cytoplasm)

1031. (R)-4'-Phosphopantothenate:L-cysteine ligase
   ATP + L-cysteine + (R)-4-phosphopantothenic acid → 4 H+ + AMP + diphosphate + N-[(R)-4-phosphonopantothenoyl]-L-cysteine  (cytoplasm)
   Genes: KLMA_80113

1032. N-[(R)-4'-Phosphopantothenoyl]-L-cysteine carboxy-lyase
   H+ + N-[(R)-4-phosphonopantothenoyl]-L-cysteine → carbon dioxide + pantetheine 4-phosphate  (cytoplasm)
   Genes: KLMA_60162

1033. ATP:pantetheine-4'-phosphate adenylyltransferase
   H+ + ATP + pantetheine 4-phosphate → diphosphate + 3-dephospho-CoA  (cytoplasm)
   Genes: KLMA_80200

1034. ATP:dephospho-CoA 3'-phosphotransferase
   ATP + 3-dephospho-CoA → H+ + ADP + coenzyme A  (cytoplasm)
   Genes: KLMA_50578

1035. Dephospho-CoA nucleotidohydrolase
   H2O + 3-dephospho-CoA → 2 H+ + AMP + pantetheine 4-phosphate  (cytoplasm)
   Genes: KLMA_10559

1036. N-[(R)-4'-Phosphopantothenoyl]-L-cysteine carboxy-lyase
   H+ + N-[(R)-4-phosphonopantothenoyl]-L-cysteine → carbon dioxide + pantetheine 4-phosphate  (cytoplasm)
   Genes: KLMA_30254

1037. (R)-4'-Phosphopantothenate:L-cysteine ligase
   CTP + L-cysteine + (R)-4-phosphopantothenic acid → 4 H+ + diphosphate + CMP + N-[(R)-4-phosphonopantothenoyl]-L-cysteine  (cytoplasm)
   Genes: KLMA_80113

1038. L-Cysteine:tRNA(Cys) ligase (AMP-forming)
   ATP + L-cysteine + tRNA(Cys), cytoplasmic → AMP + diphosphate + Cys-tRNA(Cys)  (cytoplasm)
   Genes: KLMA_10137

1039. r_KLMA_10007_peptide_translation
   981 ATP + 1962 H2O + 981 GTP + 28 Val-tRNA(Val) + 40 Ile-tRNA(Ile) + 49 Leu-tRNA(Leu) + 5 Trp-tRNA(Trp) + 23 Met-tRNA(Met) + 11 Cys-tRNA(Cys) + 14 His-tRNA(His) + 18 Tyr-tRNA(Tyr) + 37 Ala-tRNA(Ala) + 23 Asn-tRNA(Asn) + 16 Gln-tRNA(Gln) + 33 Gly-tRNA(Gly) + 33 Lys-tRNA(Lys) + 24 Phe-tRNA(Phe) + 21 Pro-tRNA(Pro) + 28 Ser-tRNA(Ser) + 22 Thr-tRNA(Thr) + 27 Asp-tRNA(Asp) + 13 s_0428 + 25 s_0748 → 1962 H+ + 981 ADP + 1962 phosphate + 981 GDP + 28 tRNA(Val), cytoplasmic + 40 tRNA(Ile), cytoplasmic + 49 tRNA(Leu), cytoplasmic + 5 tRNA(Trp), cytoplasmic + 23 tRNA(Met), cytoplasmic + 11 tRNA(Cys), cytoplasmic + 14 tRNA(His), cytoplasmic + 18 tRNA(Tyr), cytoplasmic + 37 tRNA(Ala), cytoplasmic + 23 tRNA(Asn), cytoplasmic + 16 tRNA(Gln), cytoplasmic + 33 tRNA(Gly), cytoplasmic + 33 tRNA(Lys), cytoplasmic + 24 tRNA(Phe), cytoplasmic + 21 tRNA(Pro), cytoplasmic + 28 tRNA(Ser), cytoplasmic + 22 tRNA(Thr), cytoplasmic + 27 tRNA(Asp), cytoplasmic + KLMA 10007 peptide + 13 s_1583 + 25 s_1591  (cytoplasm)

1040. KLMA_10007 folding into c
   KLMA 10007 peptide → KLMA 10007 folding  (cytoplasm)

1041. r_0982_1_complex_formation
   KLMA 10007 folding → r 0982 1 complex  (cytoplasm)

1042. KLMA_10007 Misfolding
   KLMA 10007 folding → KLMA 10007 misfolding  (cytoplasm)

1043. KLMA_10007 Misfolding
   KLMA 10007 misfolding → KLMA 10007 subunit  (cytoplasm)

1044. r_KLMA_10007_subunit_degradation
   635 ATP + 635 H2O + KLMA 10007 subunit → 635 H+ + 635 ADP + 635 phosphate + 33 L-glycine + 28 L-serine + 25 L-glutamate + 16 L-glutamine + 27 L-aspartate + 37 L-alanine + 23 L-asparagine + 13 L-arginine + 22 L-threonine + 11 L-cysteine + 5 L-tryptophan + 23 L-methionine + 49 L-leucine + 28 L-valine + 40 L-isoleucine + 33 L-lysine + 21 L-proline + 14 L-histidine + 24 L-phenylalanine + 18 L-tyrosine  (cytoplasm)

1045. L-Arginine amidinohydrolase
   H2O + L-arginine → H+ + urea + L-ornithine  (cytoplasm)
   Genes: KLMA_50024

1046. Urea:carbon-dioxide ligase (ADP-forming)
   ATP + bicarbonate + urea → H+ + ADP + phosphate + urea-1-carboxylic acid  (cytoplasm)
   Genes: KLMA_40362

1047. urea-1-carboxylate amidohydrolase
   3 H+ + H2O + urea-1-carboxylic acid → 2 carbon dioxide + 2 ammonium  (cytoplasm)
   Genes: KLMA_40362

1048. L-Ornithine:2-oxo-acid aminotransferase
   H+ + 2-oxoglutarate + L-ornithine → L-glutamate + L-glutamic 5-semialdehyde  (cytoplasm)
   Genes: KLMA_50178

1049. 5-Amino-2-oxopentanoate:2-oxoglutarate aminotransferase
   L-glutamate + 3-(imidazol-4-yl)-2-oxopropyl dihydrogen phosphate → 2-oxoglutarate + L-histidinol phosphate  (cytoplasm)
   Genes: KLMA_80165

1050. N6,N6,N6-Trimethyl-L-lysine,2-oxoglutarate:oxygen oxidoreductase (3-hydroxylating)
   H+ + 2-oxoglutarate + oxygen + N6,N6,N6-trimethyl-L-lysine → carbon dioxide + succinate + 3-hydroxy-N6,N6,N6-trimethyl-L-lysine  (cytoplasm)
   Genes: KLMA_10537

1051. L-erythro-4-hydroxyglutamate:2-oxoglutarate aminotransferase
   2-oxoglutarate + erythro-4-hydroxy-L-glutamic acid → H+ + L-glutamate + D-4-hydroxy-2-oxoglutarate  (cytoplasm)
   Genes: KLMA_20153

1052. 5-[(5-phospho-1-deoxy-D-ribulos-1-ylamino)methylideneamino]-1-(5-phospho-D-ribosyl)imidazole-4-carboxamide[c]+L-glutamine[c]<=>AICAR[c]+D-erythro-1-(imidazol-4-yl)glycerol 3-phosphate[c]+L-glutamate[c]
   H+ + L-glutamate + AICAR + D-erythro-1-(imidazol-4-yl)glycerol 3-phosphate → L-glutamine + 5-[(5-phospho-1-deoxy-D-ribulos-1-ylamino)methylideneamino]-1-(5-phospho-D-ribosyl)imidazole-4-carboxamide  (cytoplasm)
   Genes: KLMA_20413

1053. N-(5'-Phospho-D-ribosylformimino)-5-amino-1- (5''-phospho-D-ribosyl)-4-imidazolecarboxamide ketol-isomerase
   5-[(5-phospho-1-deoxy-D-ribulos-1-ylamino)methylideneamino]-1-(5-phospho-D-ribosyl)imidazole-4-carboxamide → 1-(5-phospho-D-ribosyl)-5-[(5-phospho-D-ribosylamino)methylideneamino]imidazole-4-carboxamide  (cytoplasm)
   Genes: KLMA_50477

1054. UTP:L-glutamine amido-ligase (ADP-forming)
   ATP + H2O + UTP + L-glutamine → 2 H+ + ADP + phosphate + CTP + L-glutamate  (cytoplasm)
   Genes: KLMA_70086

1055. CTP:phosphatidate cytidyltransferase
   H+ + phosphatidate + CTP → diphosphate + CDP-diacylglycerol  (cytoplasm)
   Genes: KLMA_60275

1056. CDP-diacylglycerol:myo-inositol 3-phosphatidyltransferase
   myo-inositol + CDP-diacylglycerol → H+ + 1-phosphatidyl-1D-myo-inositol + CMP  (cytoplasm)
   Genes: KLMA_50434

1057. ATP:1-Phosphatidyl-1D-myo-inositol 4-phosphotransferase
   ATP + 1-phosphatidyl-1D-myo-inositol → H+ + ADP + 1-phosphatidyl-1D-myo-inositol 4-phosphate  (cytoplasm)
   Genes: KLMA_30155

1058. ATP:1-phosphatidyl-1D-myo-inositol-4-phosphate 5-phosphotransferase
   ATP + 1-phosphatidyl-1D-myo-inositol 4-phosphate → H+ + ADP + 1-phosphatidyl-D-myo-inositol 4,5-bisphosphate  (cytoplasm)
   Genes: KLMA_50129

1059. Phosphatidyl-myo-inositol-4,5-bisphosphate 4-phosphohydrolase
   H2O + 1-phosphatidyl-D-myo-inositol 4,5-bisphosphate → phosphate + 1-phosphatidyl-1D-myo-inositol 4-phosphate  (cytoplasm)
   Genes: KLMA_50389

1060. 1-Phosphatidyl-1D-myo-inositol 3,4-bisphosphate 3-phosphohydrolase
   phosphate + 1-phosphatidyl-1D-myo-inositol 4-phosphate → H2O + 1-phosphatidyl-1D-myo-inositol 3,4-bisphosphate  (cytoplasm)
   Genes: KLMA_30028

1061. 1-Phosphatidyl-1D-myo-inositol 3,4-bisphosphate 3-phosphohydrolase
   H2O + 1-phosphatidyl-1D-myo-inositol 3,4-bisphosphate → phosphate + 1-phosphatidyl-1D-myo-inositol 4-phosphate  (cytoplasm)
   Genes: KLMA_30028

1062. 1-Phosphatidyl-1D-myo-inositol 3,4-bisphosphate 3-phosphohydrolase
   phosphate + 1-phosphatidyl-1D-myo-inositol 4-phosphate → H2O + 1-phosphatidyl-1D-myo-inositol 3,4-bisphosphate  (cytoplasm)
   Genes: KLMA_70102

1063. 1-Phosphatidyl-1D-myo-inositol 3,4-bisphosphate 3-phosphohydrolase
   H2O + 1-phosphatidyl-1D-myo-inositol 3,4-bisphosphate → phosphate + 1-phosphatidyl-1D-myo-inositol 4-phosphate  (cytoplasm)
   Genes: KLMA_70102

1064. Phosphatidyl-myo-inositol-4,5-bisphosphate 4-phosphohydrolase
   H2O + 1-phosphatidyl-D-myo-inositol 4,5-bisphosphate → phosphate + 1-phosphatidyl-1D-myo-inositol 4-phosphate  (cytoplasm)
   Genes: KLMA_60227

1065. Phosphatidyl-myo-inositol-4,5-bisphosphate 4-phosphohydrolase
   H2O + 1-phosphatidyl-D-myo-inositol 4,5-bisphosphate → phosphate + 1-phosphatidyl-1D-myo-inositol 4-phosphate  (cytoplasm)
   Genes: KLMA_60281

1066. Phosphatidylinositol-3,4,5-trisphosphate 3-phosphohydrolase
   phosphate + 1-phosphatidyl-D-myo-inositol 4,5-bisphosphate → H2O + phosphatidylinositol-3,4,5-trisphosphate  (cytoplasm)
   Genes: KLMA_60260

1067. Phosphatidylinositol-3,4,5-trisphosphate 3-phosphohydrolase
   H2O + phosphatidylinositol-3,4,5-trisphosphate → phosphate + 1-phosphatidyl-D-myo-inositol 4,5-bisphosphate  (cytoplasm)
   Genes: KLMA_60260

1068. ATP:1-Phosphatidyl-1D-myo-inositol 4-phosphotransferase
   ATP + 1-phosphatidyl-1D-myo-inositol → H+ + ADP + 1-phosphatidyl-1D-myo-inositol 4-phosphate  (cytoplasm)
   Genes: KLMA_10108

1069. ATP:1-Phosphatidyl-1D-myo-inositol 4-phosphotransferase
   ATP + 1-phosphatidyl-1D-myo-inositol → H+ + ADP + 1-phosphatidyl-1D-myo-inositol 4-phosphate  (cytoplasm)
   Genes: KLMA_30314

1070. ATP:1-phosphatidyl-1D-myo-inositol 3-phosphotransferase
   ATP + 1-phosphatidyl-1D-myo-inositol → H+ + ADP + 1-phosphatidyl-1D-myo-inositol 3-phosphate  (cytoplasm)
   Genes: KLMA_50575

1071. 1-Phosphatidyl-1D-myo-inositol 3-phosphate 3-phosphohydrolase
   H2O + 1-phosphatidyl-1D-myo-inositol 3-phosphate → phosphate + 1-phosphatidyl-1D-myo-inositol  (cytoplasm)
   Genes: KLMA_30028

1072. acyl-CoA:1-acyl-sn-glycero-3-phosphoinositol O-acyltransferase
   coenzyme A + 1-phosphatidyl-1D-myo-inositol → acyl-CoA + 1-acylglycerophosphoinositol  (cytoplasm)
   Genes: KLMA_40179

1073. acyl-CoA:sn-glycerol-3-phosphate 1-O-acyltransferase
   acyl-CoA + glycerol 3-phosphate → coenzyme A + 1-acyl-sn-glycerol 3-phosphate  (cytoplasm)
   Genes: KLMA_30327

1074. acyl-CoA:1-acyl-sn-glycerol-3-phosphate 2-O-acyltransferase
   acyl-CoA + 1-acyl-sn-glycerol 3-phosphate → coenzyme A + phosphatidate  (cytoplasm)
   Genes: KLMA_60451

1075. 1,2-diacyl-sn-glycerol[c]+CTP[c]<=>CDP[c]+phosphatidate[c]
   H+ + phosphatidate + CDP → 1,2-diacyl-sn-glycerol + CTP  (cytoplasm)
   Genes: KLMA_20319

1076. CTP:choline-phosphate cytidylyltransferase
   2 H+ + choline phosphate + CTP → diphosphate + CDP-choline  (cytoplasm)
   Genes: KLMA_60090

1077. CDP-choline:1,2-diacyl-sn-glycerol cholinephosphotransferase
   1,2-diacyl-sn-glycerol + CDP-choline → H+ + CMP + phosphatidylcholine  (cytoplasm)
   Genes: KLMA_60263

1078. Phosphatidylcholine phosphatidohydrolase
   H2O + phosphatidylcholine → 2 H+ + phosphatidate + choline  (cytoplasm)
   Genes: KLMA_40231

1079. ATP:choline phosphotransferase
   ATP + choline → H+ + ADP + choline phosphate  (cytoplasm)
   Genes: KLMA_50492

1080. choline[c]+NAD[c]<=>betaine aldehyde[c]+H+[c]+NADH[c]
   NAD + choline → H+ + NADH + betaine aldehyde  (cytoplasm)
   Genes: KLMA_40102

1081. choline[c]+NAD[c]<=>betaine aldehyde[c]+H+[c]+NADH[c]
   H+ + NADH + betaine aldehyde → NAD + choline  (cytoplasm)
   Genes: KLMA_40102

1082. choline[c]+NAD[c]<=>betaine aldehyde[c]+H+[c]+NADH[c]
   NAD + choline → H+ + NADH + betaine aldehyde  (cytoplasm)
   Genes: KLMA_40220